KBase model GCF_000007865.1: Cofactor and Prosthetic Group Biosynthesis
Organism: Mycobacterium avium subsp. paratuberculosis K-10
5 reactions and 8 genes.
The model file names no subsystems; reactions are grouped by the subsystem or pathway that their identifiers have in BiGG, VMH, KEGG or MetaCyc, so a group may be only a fragment of its pathway.

- S-Adenosyl-L-methionine + S + Dethiobiotin → L-Methionine + H+ + BIOT + 5'-Deoxyadenosine in the cytosol. Biotin synthase (EC 2.8.1.6), encoded by MAP_RS06515.
- NADH + H+ + 2-C-methyl-D-erythritol2-4-cyclodiphosphate → H2O + NAD + 1-Hydroxy-2-methyl-2-butenyl 4-diphosphate in the cytosol. 2C-methyl-D-erythritol 2,4 cyclodiphosphate dehydratase, encoded by MAP_RS15035.
- ATP + L-Tyrosine + L-Cysteine + 1-deoxy-D-xylulose5-phosphate → H2O + CO2 + PPi + AMP + L-Alanine + 2 H+ + 4-Methyl-5--2-phosphoethyl-thiazole + 4-Hydroxy-benzylalcohol in the cytosol. thiazole phosphate synthesis, encoded by MAP_RS16995 and MAP_RS15665 and MAP_RS10780 and MAP_RS20005 and MAP_RS01230.
- S-Adenosyl-L-methionine + 2 H+ + Cobalt-precorrin 2 ⇌ S-Adenosyl-homocysteine + Cobalt-precorrin 3 in the cytosol. Cobalt-precorrin-2 C(20)-methyltransferase (EC 2.1.1.151), encoded by MAP_RS09220.
- S-Adenosyl-L-methionine + 2-Demethylmenaquinone 8 → S-Adenosyl-homocysteine + H+ + Menaquinone 8 in the cytosol. S-adenosylmethione:2-demethylmenaquinone methyltransferase, no gene assigned.

Genes: MAP_RS06515, MAP_RS15035, MAP_RS16995, MAP_RS15665, MAP_RS10780, MAP_RS20005, MAP_RS01230, MAP_RS09220